EMBL GEMs Prevotella copri DSM 18205: Amino acids and related molecules
Organism: Prevotella copri DSM 18205
3 reactions and 3 genes.
The model file names no subsystems; reactions are grouped by the subsystem or pathway that their identifiers have in BiGG, VMH, KEGG or MetaCyc, so a group may be only a fragment of its pathway.

1. Imidazole glycerol 3 phosphate synthase (IG3PS_1), EC 2.4.2.-, 4.1.3.-, 4.3.2.
   L-Glutamine + 5-[(5-phospho-1-deoxyribulos-1-ylamino)methylideneamino]-1-(5-phosphoribosyl)imidazole-4-carboxamide => 5-Amino-1-(5-Phospho-D-ribosyl)imidazole-4-carboxamide + D-erythro-1-(Imidazol-4-yl)glycerol 3-phosphate + L-Glutamate + 2 H+  (cytosol)
   Genes: hisF

2. Ornithine carbamoyltransferase (OCBT_1), EC 2.1.3.3
   Carbamoyl phosphate + L Ornithine <=> L-Citrulline + H+ + Phosphate  (cytosol)
   Genes: LK433_RS00855

3. Phosphoribosyl AMP cyclohydrolase (PRAMPC_1), EC 3.5.4.19
   H+ + H2O + 1-(5-Phosphoribosyl)-AMP => 1-(5-Phosphoribosyl)-5-[(5-phosphoribosylamino)methylideneamino]imidazole-4-carboxamide  (cytosol)
   Genes: hisIE